Carbon fixation in photosynthetic organisms in Acidiphilium multivorum AIU301
Subsystem of KBase model GCF_000202835.1, a genome-scale metabolic model of Acidiphilium multivorum AIU301. It holds 4 reactions and 8 genes.
The model file names no subsystems; reactions are grouped by the subsystem or pathway that their identifiers have in BiGG, VMH, KEGG or MetaCyc, so a group may be only a fragment of its pathway.

reaction | equation | compartment | EC | gene rule | PMID
rxn01111_c0: ATP:D-ribulose-5-phosphate 1-phosphotransferase | ATP + D-Ribulose5-phosphate ⇌ ADP + H+ + D-Ribulose 1,5-bisphosphate | cytosol | 2.7.1.19 | ACMV_RS05385 | -
rxn00018_c0: 3-phospho-D-glycerate carboxy-lyase (dimerizing; D-ribulose-1,5-bisphosphate-forming) | H2O + CO2 + D-Ribulose 1,5-bisphosphate ⇌ 2 H+ + 2 3-Phosphoglycerate | cytosol | 4.1.1.39 | ACMV_RS05375 or ACMV_RS05370 | -
rxn01334_c0: Sedoheptulose 1,7-bisphosphate D-glyceraldehyde-3-phosphate-lyase | Sedoheptulose 1,7-bisphosphate ⇌ Glycerone-phosphate + D-Erythrose4-phosphate | cytosol | 4.1.2.-, 4.1.2.13 | ACMV_RS05380 or ACMV_RS02325 | -
rxn00785_c0: D-Fructose 6-phosphate:D-glyceraldehyde-3-phosphate glycolaldehyde transferase | D-fructose-6-phosphate + Glyceraldehyde3-phosphate ⇌ D-Xylulose5-phosphate + D-Erythrose4-phosphate | cytosol | 2.2.1.1 | ACMV_RS06245 or ACMV_RS05710 or ACMV_RS05715 | -

Genes: ACMV_RS05385, ACMV_RS05380, ACMV_RS02325, ACMV_RS05375, ACMV_RS05370, ACMV_RS06245, ACMV_RS05710, ACMV_RS05715